One subsystem of AGORA2 Campylobacter jejuni jejuni NCTC 11168, a genome-scale metabolic model of Campylobacter jejuni jejuni NCTC 11168, version 2.01: 9 reactions and 13 genes.

- 5-amino-1-(5-phospho-D-ribosyl)imidazole + Water + Nicotinamide adenine dinucleotide -> 4-Amino-2-methyl-5-phosphomethylpyrimidine + 2 Formate + 3 proton + Nicotinamide adenine dinucleotide - reduced in the cytosol. 4-amino-2-methyl-5-phosphomethylpyrimidine synthetase, no gene assigned.
- 4-Amino-2-methyl-5-phosphomethylpyrimidine + ATP -> 2-Methyl-4-amino-5-hydroxymethylpyrimidine diphosphate + ADP in the cytosol. phosphomethylpyrimidine kinase (EC 2.7.4.7), encoded by 192222.6.1064_18.peg.
- 2-Methyl-4-amino-5-hydroxymethylpyrimidine diphosphate + 4-Methyl-5-(2-phosphoethyl)-thiazole + proton -> Diphosphate + Thiamin monophosphate in the cytosol. thiamine-phosphate diphosphorylase (EC 2.5.1.3), encoded by 192222.29.peg.1017 or 192222.29.peg.1054.
- ATP + Thiamin monophosphate -> ADP + Thiamine diphosphate in the cytosol. thiamine-phosphate kinase (EC 2.7.4.16), encoded by 192222.29.peg.1427.
- 2-Methyl-4-amino-5-hydroxymethylpyrimidine diphosphate + 4-Methyl-5-[2-(phosphonooxy)ethyl]-1,3-thiazole-2-carboxylate + 2 proton <-> Carbon dioxide + Diphosphate + Thiamin monophosphate in the cytosol. Thiamine-phosphate diphosphorylase, encoded by 192222.6.1063_5.peg.
- 5-amino-1-(5-phospho-D-ribosyl)imidazole + S-Adenosyl-L-methionine -> 4-Amino-2-methyl-5-phosphomethylpyrimidine + carbon monoxide + 5-Deoxyadenosine + Formate + 2 proton + L-methionine in the cytosol. 4-amino-2-methyl-5-phosphomethylpyrimidine synthetase, encoded by 192222.6.444_16.peg.
- 1-deoxy-D-xylulose 5-phosphate + Iminoglycine + Thiocarboxy-[ThiS protein] <-> 2-[(2R,5Z)-2-Carboxy-4-methylthiazol-5(2H)-ylidene]ethyl phosphate + 2 Water + proton + [ThiS protein] in the cytosol. Thiazole synthase, encoded by 192222.6.1027.peg.
- ATP + L-cysteine + 1-deoxy-D-xylulose 5-phosphate + L-tyrosine -> 4-Hydroxy-benzyl alcohol + 4-Methyl-5-(2-phosphoethyl)-thiazole + L-alanine + AMP + Carbon dioxide + Water + proton + Diphosphate in the cytosol. thiazole phosphate synthesis, encoded by 192222.29.peg.1020 and 192222.29.peg.1019 and (192222.29.peg.773 or 192222.29.peg.231) and 192222.29.peg.1018 and 192222.29.peg.1021.
- ATP + Thiamin -> ADP + proton + Thiamin monophosphate in the cytosol. thiamine kinase (EC 2.7.1.89), no gene assigned.

Subsystem: Thiamine metabolism